Organism: Escherichia coli
Category: Metabolic

## Description
Phospholipids are membrane components in E. coli. The major phospholipids of E. coli are phosphatidylethanolamine, phosphatidylglycerol and cardiolipin. All phospholipids contain sn-glycerol-3-phosphate esterified with fatty acids at the sn-1 and sn-2 positions. The reaction starts from a glycerone phosphate (dihydroxyacetone phosphate) produced in glycolysis. The glycerone phosphate is transformed to a sn-glycerol 3-phosphate (glycerol 3 phosphate) by NADPH driven glycerol-3-phosphate dehydrogenase. Sn-glycerol 3-phosphate is transformed to a 1-acyl-sn-glycerol 3-phosphate(1-oleyl-2-lyso-phosphatidate , 1-palmitoylglycerol 3-phosphate , 1-stearoyl-sn-glycerol 3-phosphate). This can be achieve by a sn-glycerol-3-phosphate 1-0-acyltransferase that interacts either with a long-chain acyl-CoA or with an acyl-[acp]. The 1-acyl-sn-glycerol 3-phosphate is transformed into a 1,2-diacyl-sn-glycerol 3-phosphate through a 1-acylglycerol-3-phosphate O-acyltransferase. This compound is then converted into a CPD-diacylglycerol through a CTP (phosphatidate cytididyltransferase. CPD-diacylglycerol can be transformed either to a L-1-phosphatidylserine or a L-1-phosphatidylglycerol-phosphate through a phosphatidylserine synthase or a phosphatidylglycerophosphate synthase respectively. The L-1-phosphatidylserine transforms into L-1-phosphatidylethanolamine through a phosphatidylserine decarboxylase, o the other hand L-1-phosphatidylglycerol-phosphate gets transformed into a L-1-phosphatidyl-glycerol through a phosphatidylglycerophosphatase. These 2 products combines produce a cardiolipin and a ethanolamine. The L-1 phosphatidyl-glycerol can also interact with cardiolipin synthase resulting in a glycerol and a cardiolipin.

## References
PMID 26443744

Pathway: Phospholipid Biosynthesis CL(15:1(9Z)/15:1(11Z)/18:1(9Z)/22:1(11Z)) (PW761410)